Path2Models BMID000000140239: Aflatoxin biosynthesis
Organism: Pseudomonas fluorescens (strain Pf-5 / ATCC BAA-477)
1 reaction and 5 genes.
The model assigns no subsystems; reactions are grouped by the KEGG pathway of their KEGG reaction, so a group may be only a fragment of its pathway. Arrows are two-way because the pipeline did not curate directions.

1. Acetyl-CoA:carbon-dioxide ligase (ADP-forming) (MNXR358_i), EC 6.4.1.2
   H(+) + malonyl-CoA(5-) + ADP + phosphate ⇌ acetyl-CoA(4-) + ATP + bicarbonate  (intracellular)
   Genes: PFL_0671 or PFL_0672 or PFL_1192 or PFL_2073 or PFL_4549

Genes: PFL_0671, PFL_0672, PFL_1192, PFL_2073, PFL_4549